Purine synthesis in Amazonia massiliensis MS4
Subsystem of AGORA2 Amazonia massiliensis MS4, a genome-scale metabolic model of Amazonia massiliensis MS4, version 2.01. It holds 11 reactions and 9 genes.

1. adenylsuccinate lyase, EC 4.3.2.2
   N6-(1,2-Dicarboxyethyl)-AMP <-> AMP + Fumarate  (cytosol)
   Genes: Amazonia_massiliensis_MS4.RAST.CDS.1843
   Rhea 16856; KEGG R01083; MetaNetX MNXR95493

2. adenylosuccinate lyase, EC 4.3.2.2
   (S)-2-[5-Amino-1-(5-phospho-D-ribosyl)imidazole-4-carboxamido]succinate <-> 5-Amino-1-(5-Phospho-D-ribosyl)imidazole-4-carboxamide + Fumarate  (cytosol)
   Genes: Amazonia_massiliensis_MS4.RAST.CDS.1843
   MetaNetX MNXR95494

3. Phosphoribosylaminoimidazolecarboxamide Formyltransferase, EC 2.1.2.3
   10-Formyltetrahydrofolate + 5-Amino-1-(5-Phospho-D-ribosyl)imidazole-4-carboxamide <-> 5-Formamido-1-(5-phospho-D-ribosyl)imidazole-4-carboxamide + 5,6,7,8-Tetrahydrofolate  (cytosol)
   Genes: Amazonia_massiliensis_MS4.RAST.CDS.2037 and Amazonia_massiliensis_MS4.RAST.CDS.2037
   Rhea 22195; KEGG R04560; MetaNetX MNXR95639

4. IMP Cyclohydrolase, EC 2.1.2.3, 3.5.4.10
   H2O + IMP <-> 5-Formamido-1-(5-phospho-D-ribosyl)imidazole-4-carboxamide  (cytosol)
   Genes: Amazonia_massiliensis_MS4.RAST.CDS.2037 and Amazonia_massiliensis_MS4.RAST.CDS.2037
   Rhea 18448; KEGG R01127; MetaNetX MNXR100783

5. Glutamine Phosphoribosyldiphosphate Amidotransferase, EC 2.4.2.14
   L-glutamine + H2O + 5-Phospho-alpha-D-ribose 1-diphosphate -> L-glutamate + Diphosphate + 5-Phospho-beta-D-ribosylamine  (cytosol)
   Genes: Amazonia_massiliensis_MS4.RAST.CDS.1842
   Rhea 14908; KEGG R01072; MetaNetX MNXR100287

6. phosphoribosylglycinamide synthetase, EC 6.3.4.13
   ATP + Glycine + 5-Phospho-beta-D-ribosylamine -> ADP + N1-(5-Phospho-D-ribosyl)glycinamide + H+ + phosphate  (cytosol)
   Genes: Amazonia_massiliensis_MS4.RAST.CDS.2036
   MetaNetX MNXR69784

7. phosphoribosylglycinamide formyltransferase, irreversible, EC 2.1.2.2
   10-Formyltetrahydrofolate + N1-(5-Phospho-D-ribosyl)glycinamide -> N2-Formyl-N1-(5-phospho-D-ribosyl)glycinamide + H+ + 5,6,7,8-Tetrahydrofolate  (cytosol)
   Genes: Amazonia_massiliensis_MS4.RAST.CDS.2039
   MetaNetX MNXR2551

8. Phosphoribosylformylglycinamidine Synthase, EC 6.3.5.3
   ATP + N2-Formyl-N1-(5-phospho-D-ribosyl)glycinamide + L-glutamine + H2O -> ADP + 2-(Formamido)-N1-(5-phospho-D-ribosyl)acetamidine + L-glutamate + H+ + phosphate  (cytosol)
   Genes: Amazonia_massiliensis_MS4.RAST.CDS.1051 and Amazonia_massiliensis_MS4.RAST.CDS.1051 and unknown gene
   MetaNetX MNXR103165

9. phosphoribosylaminoimidazole synthase, EC 6.3.3.1
   ATP + 2-(Formamido)-N1-(5-phospho-D-ribosyl)acetamidine -> ADP + 5-amino-1-(5-phospho-D-ribosyl)imidazole + 2 H+ + phosphate  (cytosol)
   Genes: Amazonia_massiliensis_MS4.RAST.CDS.2040
   MetaNetX MNXR103157

10. Phosphoribosylaminoimidazole carboxylase, EC 4.1.1.21
   5-amino-1-(5-phospho-D-ribosyl)imidazole + ATP + Bicarbonate -> 5-amino-1-(5-phospho-D-ribosyl)imidazole-4-carboxylate + ADP + H+ + phosphate  (cytosol)
   Genes: unknown gene and Amazonia_massiliensis_MS4.RAST.CDS.2041
   MetaNetX MNXR79878

11. phosphoribosylaminoimidazolesuccinocarboxamide synthase, EC 6.3.2.6
   5-amino-1-(5-phospho-D-ribosyl)imidazole-4-carboxylate + L-aspartate + ATP -> (S)-2-[5-Amino-1-(5-phospho-D-ribosyl)imidazole-4-carboxamido]succinate + ADP + H+ + phosphate  (cytosol)
   Genes: Amazonia_massiliensis_MS4.RAST.CDS.1841
   MetaNetX MNXR103158